Bile acid metabolism in Escherichia coli KTE147
Subsystem of AGORA2 Escherichia coli KTE147, a genome-scale metabolic model of Escherichia coli KTE147, version 2.01. It holds 6 reactions and 3 genes.

1. 7-alpha-hydroxysteroid dehydrogenase
   Cholate + NAD+ <-> 3alpha,12alpha-Dihydroxy-7-oxo-5beta-cholanate + H+ + NADH  (cytosol)

2. 7-alpha hydroxysteroid dehydrogenase, NAD+ dependent, cholate specific, periplasmatic
   Cholate [periplasm] + NAD+ [cytosol] <-> 3alpha,12alpha-Dihydroxy-7-oxo-5beta-cholanate [periplasm] + H+ [cytosol] + NADH [cytosol]

3. 7-alpha hydroxysteroid dehydrogenase, NAD+ dependent, chenodeoxycholate specific, periplasmatic
   chenodeoxycholate [periplasm] + NAD+ [cytosol] <-> 7-Dehydrochenodeoxycholate [periplasm] + H+ [cytosol] + NADH [cytosol]

4. Glycodeoxycholate hydrolysis by bile salt hydrolase (EC 3.5.1.24), periplasmatic
   Glycodeoxycholic Acid + H2O -> deoxycholic acid + Glycine + H+  (periplasm)

5. rxn03289
   3alpha,7alpha,12alpha,24-Tetrahydroxy-5beta-cholestanoyl-CoA + NAD+ <-> 3alpha,7alpha,12alpha-trihydroxy-24-oxo-5beta-cholestan-26-oyl-CoA(4-) + H+ + NADH  (cytosol)
   Genes: A313_RS17320 or A313_RS10000 or A313_RS21310

6. Taurodeoxycholate hydrolysis by bile salt hydrolase (EC 3.5.1.24), periplasmatic
   H2O + Taurodeoxycholic acid -> deoxycholic acid + Taurine  (periplasm)

Genes: A313_RS17320, A313_RS10000, A313_RS21310